Glycerophospholipid metabolism in Eubacterium siraeum DSM 15702
Subsystem of AGORA 1.03 Eubacterium siraeum DSM 15702, a genome-scale metabolic model of Eubacterium siraeum DSM 15702. It holds 127 reactions and 18 genes.

1. 14-methyl-hexa-decanoyl-ACP[acyl-carrier-protein] transferase (AIHPDCOATA)
   14-methyl-hexa-decanoyl-ACP + CoA <-> acyl carrier protein + fa12coa,Anteiso-C17:0 CoA Anteisoheptadecanoyl-CoA  (cytosol)
   Genes: 428128.7.peg.1595

2. 2-methylbutanoyl-CoA[acyl-carrier-protein] transferase (2MBCOATA)
   2-methylbutanoyl-CoA(4-) + acyl carrier protein <-> 2-methylbutanoyl-ACP,2-methylbutyryl-ACP + CoA  (cytosol)
   Genes: 428128.7.peg.1595

3. 12-methyl-tetra-decanoyl-ACP[acyl-carrier-protein] transferase (AIPDCOATA)
   12-methyl-tetra-decanoyl-ACP + CoA <-> acyl carrier protein + fa4coa,Anteiso-C15:0 CoA Anteisopentadecanoyl-CoA  (cytosol)
   Genes: 428128.7.peg.1595

4. 2-methylpropionyl-CoA[acyl-carrier-protein] transferase (IBCOATA)
   acyl carrier protein + isobutyryl-CoA(4-) <-> 2-methylpropionyl-ACP,isobutyryl-ACP + CoA  (cytosol)
   Genes: 428128.7.peg.1595

5. 14-methyl-pentadecanoyl-ACP[acyl-carrier-protein] transferase (IHDCOATA)
   14-methyl-pentadecanoyl-ACP + CoA <-> acyl carrier protein + fa6coa,Iso-C16:0 CoA Isohexadecanoyl-CoA  (cytosol)
   Genes: 428128.7.peg.1595

6. 15-methyl-hexa-decanoyl-ACP[acyl-carrier-protein] transferase (IHPDCOATA)
   15-methyl-hexa-decanoyl-ACP + CoA <-> acyl carrier protein + fa11coa, Iso-C17:0 CoA Isoheptadecanoyl-CoA  (cytosol)
   Genes: 428128.7.peg.1595

7. 13-methyl-tetra-decanoyl-ACP[acyl-carrier-protein] transferase (IPDCOATA)
   13-methyl-tetra-decanoyl-ACP + CoA <-> acyl carrier protein + fa3coa,Iso-C15:0 CoA Isopentadecanoyl-CoA  (cytosol)
   Genes: 428128.7.peg.1595

8. 12-methyl-tridecanoyl-ACP[acyl-carrier-protein] transferase (ITDCOATA)
   12-methyl-tridecanoyl-ACP + CoA <-> acyl carrier protein + fa1coa,Iso-C14:0 CoA Isotetradecanoyl-CoA  (cytosol)
   Genes: 428128.7.peg.1595

9. 3-methylbutanoyl-CoA[acyl-carrier-protein] transferase (IVCOATA)
   acyl carrier protein + Isovaleryl-CoA <-> 3-methylbutanoyl-ACP,isovaleryl-ACP + CoA  (cytosol)
   Genes: 428128.7.peg.1595

10. hexadecanoyl-ACP[acyl-carrier-protein] transferase (PMTCOATA)
   CoA + Palmitoyl-ACP (n-C16:0ACP) <-> acyl carrier protein + Palmitoyl-CoA (n-C16:0CoA)  (cytosol)
   Genes: 428128.7.peg.1595

11. stearyl-ACP[acyl-carrier-protein] transferase (STCOATA)
   CoA + Octadecanoyl-ACP (n-C18:0ACP) <-> acyl carrier protein + Stearoyl-CoA (n-C18:0CoA)  (cytosol)
   Genes: 428128.7.peg.1595

12. tetradecanoyl-ACP[acyl-carrier-protein] transferase (TDCOATA)
   CoA + Myristoyl-ACP (n-C14:0ACP) <-> acyl carrier protein + Tetradecanoyl-CoA (n-C14:0CoA)  (cytosol)
   Genes: 428128.7.peg.1595

13. myristoyl-1-acylglycerol-3-phosphate O-acyltransferase (ACOAAGPAT140)
   1-tetradecanoyl-sn-glycerol 3-phosphate + Tetradecanoyl-CoA (n-C14:0CoA) -> CoA + 1,2-ditetradecanoyl-sn-glycerol 3-phosphate  (cytosol)
   Genes: 428128.7.peg.1902

14. CDP-diacylglycerol synthetase (n-C14:0) (DASYN140), EC 2.7.7.41
   CTP + H+ + 1,2-ditetradecanoyl-sn-glycerol 3-phosphate -> CDP-1,2-ditetradecanoylglycerol + Diphosphate  (cytosol)
   Genes: 428128.7.peg.1260

15. Phosphatidylglycerol synthase (n-C14:0) (PGSA140)
   CDP-1,2-ditetradecanoylglycerol + Glycerol 3-phosphate -> CMP + H+ + Phosphatidylglycerophosphate (ditetradecanoyl, n-C14:0)  (cytosol)
   Genes: 428128.7.peg.1106 or 428128.7.peg.1330

16. stearoyl-1-acylglycerol-3-phosphate O-acyltransferase (ACOAAGPAT180)
   1-octadecanoyl-sn-glycerol 3-phosphate + Stearoyl-CoA (n-C18:0CoA) -> CoA + 1,2-dioctadecanoyl-sn-glycerol 3-phosphate  (cytosol)
   Genes: 428128.7.peg.1902

17. CDP-diacylglycerol synthetase (n-C18:0) (DASYN180), EC 2.7.7.41
   CTP + H+ + 1,2-dioctadecanoyl-sn-glycerol 3-phosphate -> CDP-1,2-dioctadecanoylglycerol + Diphosphate  (cytosol)
   Genes: 428128.7.peg.1260

18. Phosphatidylglycerol synthase (n-C18:0) (PGSA180), EC 2.7.8.5
   CDP-1,2-dioctadecanoylglycerol + Glycerol 3-phosphate -> CMP + H+ + Phosphatidylglycerophosphate (dioctadecanoyl, n-C18:0)  (cytosol)
   Genes: 428128.7.peg.1106 or 428128.7.peg.1330

19. palmitoyl-1-acylglycerol-3-phosphate O-acyltransferase (ACOAAGPAT160)
   1-hexadecanoyl-sn-glycerol 3-phosphate + Palmitoyl-CoA (n-C16:0CoA) -> CoA + 1,2-dihexadecanoyl-sn-glycerol 3-phosphate  (cytosol)
   Genes: 428128.7.peg.1902

20. CDP-diacylglycerol synthetase (n-C16:0) (DASYN160), EC 2.7.7.41
   CTP + H+ + 1,2-dihexadecanoyl-sn-glycerol 3-phosphate -> CDP-1,2-dihexadecanoylglycerol + Diphosphate  (cytosol)
   Genes: 428128.7.peg.1260

21. Phosphatidylglycerol synthase (n-C16:0) (PGSA160), EC 2.7.8.5
   CDP-1,2-dihexadecanoylglycerol + Glycerol 3-phosphate -> CMP + H+ + Phosphatidylglycerophosphate (dihexadecanoyl, n-C16:0)  (cytosol)
   Genes: 428128.7.peg.1106 or 428128.7.peg.1330

22. isotetradecanoyl-1-acylglycerol-3-phosphate O-acyltransferase (ACOAAGPATI14)
   1-isotetradecanoyl-sn-glycerol 3-phosphate (12-methyl-tridecanoyl, iso-C14) + fa1coa,Iso-C14:0 CoA Isotetradecanoyl-CoA -> CoA + H+ + 1,2-diisotetradecanoyl-sn-glycerol 3-phosphate (12-methyl-tridecanoyl, iso-C14)  (cytosol)
   Genes: 428128.7.peg.1902

23. isotetradecanoyl-phosphatidate cytidylyltransferase (DASYNI14)
   CTP + H+ + 1,2-diisotetradecanoyl-sn-glycerol 3-phosphate (12-methyl-tridecanoyl, iso-C14) -> CDP-1,2-diisotetradecanoylglycerol (12-methyl-tridecanoyl, iso-C14) + Diphosphate  (cytosol)
   Genes: 428128.7.peg.1260

24. isotetradecanoyl-CDPdiacylglycerolsn-glycerol-3-phosphate 3-phosphatidyltransferase (PGSAI14)
   CDP-1,2-diisotetradecanoylglycerol (12-methyl-tridecanoyl, iso-C14) + Glycerol 3-phosphate -> CMP + H+ + Phosphatidylglycerophosphate (12-methyltridecanoyl, iso-C14)  (cytosol)
   Genes: 428128.7.peg.1106 or 428128.7.peg.1330

25. isotetradecanoyl-glycerol-3-phosphate O-acyltransferase (G3PATI14)
   Glycerol 3-phosphate + H+ + fa1coa,Iso-C14:0 CoA Isotetradecanoyl-CoA -> 1-isotetradecanoyl-sn-glycerol 3-phosphate (12-methyl-tridecanoyl, iso-C14) + CoA  (cytosol)
   Genes: (428128.7.peg.2121 and 428128.7.peg.2138) or (428128.7.peg.2121 and 428128.7.peg.594)

26. isopentadecanoyl-1-acylglycerol-3-phosphate O-acyltransferase (ACOAAGPATI15)
   1-isopentadecanoyl-sn-glycerol 3-phosphate (13-methyl-tetradecanoyl, iso-C15) + fa3coa,Iso-C15:0 CoA Isopentadecanoyl-CoA -> CoA + H+ + 1,2-diisopentadecanoyl-sn-glycerol 3-phosphate (13-methyl-tetradecanoyl, iso-C15)  (cytosol)
   Genes: 428128.7.peg.1902

27. isopentadecanoyl-phosphatidate cytidylyltransferase (DASYNI15)
   CTP + H+ + 1,2-diisopentadecanoyl-sn-glycerol 3-phosphate (13-methyl-tetradecanoyl, iso-C15) -> CDP-1,2-diisopentadecanoylglycerol (13-methyl-tetradecanoyl, iso-C15) + Diphosphate  (cytosol)
   Genes: 428128.7.peg.1260

28. isopentadecanoyl-CDPdiacylglycerolsn-glycerol-3-phosphate 3-phosphatidyltransferase (PGSAI15)
   CDP-1,2-diisopentadecanoylglycerol (13-methyl-tetradecanoyl, iso-C15) + Glycerol 3-phosphate -> CMP + H+ + Phosphatidylglycerophosphate (13-methyltetradecanoyl, iso-C15)  (cytosol)
   Genes: 428128.7.peg.1106 or 428128.7.peg.1330

29. isopentadecanoyl-glycerol-3-phosphate O-acyltransferase (G3PATI15)
   Glycerol 3-phosphate + H+ + fa3coa,Iso-C15:0 CoA Isopentadecanoyl-CoA -> 1-isopentadecanoyl-sn-glycerol 3-phosphate (13-methyl-tetradecanoyl, iso-C15) + CoA  (cytosol)
   Genes: (428128.7.peg.2121 and 428128.7.peg.2138) or (428128.7.peg.2121 and 428128.7.peg.594)

30. isoheptadecanoyl-1-acylglycerol-3-phosphate O-acyltransferase (ACOAAGPATI17)
   1-isoheptadecanoyl-sn-glycerol 3-phosphate (15-methyl-hexadecanoyl, iso-C17) + fa11coa, Iso-C17:0 CoA Isoheptadecanoyl-CoA -> CoA + 1,2-diisoheptadecanoyl-sn-glycerol 3-phosphate (15-methyl-hexadecanoyl, iso-C17)  (cytosol)
   Genes: 428128.7.peg.1902

31. isoheptadecanoyl-phosphatidate cytidylyltransferase (DASYNI17)
   CTP + H+ + 1,2-diisoheptadecanoyl-sn-glycerol 3-phosphate (15-methyl-hexadecanoyl, iso-C17) -> CDP-1,2-diisoheptadecanoylglycerol (15-methyl-hexadecanoyl, iso-C17) + Diphosphate  (cytosol)
   Genes: 428128.7.peg.1260

32. isoheptadecanoyl-CDPdiacylglycerolsn-glycerol-3-phosphate 3-phosphatidyltransferase (PGSAI17)
   CDP-1,2-diisoheptadecanoylglycerol (15-methyl-hexadecanoyl, iso-C17) + Glycerol 3-phosphate -> CMP + H+ + Phosphatidylglycerophosphate (15-methyl-hexadecanoyl, iso-C17)  (cytosol)
   Genes: 428128.7.peg.1106 or 428128.7.peg.1330

33. isoheptadecanoyl-glycerol-3-phosphate O-acyltransferase (G3PATI17)
   Glycerol 3-phosphate + fa11coa, Iso-C17:0 CoA Isoheptadecanoyl-CoA -> 1-isoheptadecanoyl-sn-glycerol 3-phosphate (15-methyl-hexadecanoyl, iso-C17) + CoA  (cytosol)
   Genes: (428128.7.peg.2121 and 428128.7.peg.2138) or (428128.7.peg.2121 and 428128.7.peg.594)

34. isohexadecanoyl-1-acylglycerol-3-phosphate O-acyltransferase (ACOAAGPATI16)
   1-isohexadecanoyl-sn-glycerol 3-phosphate (14-methyl-pentadecanoyl, iso-C16) + fa6coa,Iso-C16:0 CoA Isohexadecanoyl-CoA -> CoA + H+ + 1,2-diisohexadecanoyl-sn-glycerol 3-phosphate (14-methyl-pentadecanoyl, iso-C16)  (cytosol)
   Genes: 428128.7.peg.1902

35. isohexadecanoyl-phosphatidate cytidylyltransferase (DASYNI16)
   CTP + H+ + 1,2-diisohexadecanoyl-sn-glycerol 3-phosphate (14-methyl-pentadecanoyl, iso-C16) -> CDP-1,2-diisohexadecanoylglycerol (14-methyl-pentadecanoyl, iso-C16) + Diphosphate  (cytosol)
   Genes: 428128.7.peg.1260

36. isohexadecanoyl-CDPdiacylglycerolsn-glycerol-3-phosphate 3-phosphatidyltransferase (PGSAI16)
   CDP-1,2-diisohexadecanoylglycerol (14-methyl-pentadecanoyl, iso-C16) + Glycerol 3-phosphate -> CMP + H+ + Phosphatidylglycerophosphate (14-methylpentadecanoyl, iso-C16)  (cytosol)
   Genes: 428128.7.peg.1106 or 428128.7.peg.1330

37. isohexadecanoyl-glycerol-3-phosphate O-acyltransferase (G3PATI16)
   Glycerol 3-phosphate + H+ + fa6coa,Iso-C16:0 CoA Isohexadecanoyl-CoA -> 1-isohexadecanoyl-sn-glycerol 3-phosphate (14-methyl-pentadecanoyl, iso-C16) + CoA  (cytosol)
   Genes: (428128.7.peg.2121 and 428128.7.peg.2138) or (428128.7.peg.2121 and 428128.7.peg.594)

38. anteisopentadecanoyl-1-acylglycerol-3-phosphate O-acyltransferase (ACOAAGPATAI15)
   1-anteisopentadecanoyl-sn-glycerol 3-phosphate (12-methyl-tetradecanoyl, anteiso-C15) + fa4coa,Anteiso-C15:0 CoA Anteisopentadecanoyl-CoA -> CoA + H+ + 1,2-dianteisopentadecanoyl-sn-glycerol 3-phosphate (12-methyl-tetradecanoyl, anteiso-C15)  (cytosol)
   Genes: 428128.7.peg.1902

39. anteisopentadecanoyl-phosphatidate cytidylyltransferase (DASYNAI15)
   CTP + H+ + 1,2-dianteisopentadecanoyl-sn-glycerol 3-phosphate (12-methyl-tetradecanoyl, anteiso-C15) -> CDP-1,2-dianteisopentadecanoylglycerol (12-methyl-tetradecanoyl, anteiso-C15) + Diphosphate  (cytosol)
   Genes: 428128.7.peg.1260

40. anteisopentadecanoyl-CDPdiacylglycerolsn-glycerol-3-phosphate 3-phosphatidyltransferase (PGSAAI15)
   CDP-1,2-dianteisopentadecanoylglycerol (12-methyl-tetradecanoyl, anteiso-C15) + Glycerol 3-phosphate -> CMP + H+ + Phosphatidylglycerophosphate (12-methyl-tetradecanoyl, anteiso-C15)  (cytosol)
   Genes: 428128.7.peg.1106 or 428128.7.peg.1330

41. anteisopentadecanoyl-glycerol-3-phosphate O-acyltransferase (G3PATAI15)
   fa4coa,Anteiso-C15:0 CoA Anteisopentadecanoyl-CoA + Glycerol 3-phosphate + H+ -> 1-anteisopentadecanoyl-sn-glycerol 3-phosphate (12-methyl-tetradecanoyl, anteiso-C15) + CoA  (cytosol)
   Genes: (428128.7.peg.2121 and 428128.7.peg.2138) or (428128.7.peg.2121 and 428128.7.peg.594)

42. anteisoheptadecanoyl-1-acylglycerol-3-phosphate O-acyltransferase (ACOAAGPATAI17)
   1-anteisoheptadecanoyl-sn-glycerol 3-phosphate (14-methyl-hexadecanoyl, anteiso-C17) + fa12coa,Anteiso-C17:0 CoA Anteisoheptadecanoyl-CoA -> CoA + 1,2-dianteisoheptadecanoyl-sn-glycerol 3-phosphate (14-methyl-hexadecanoyl, anteiso-C17)  (cytosol)
   Genes: 428128.7.peg.1902

43. anteisoheptadecanoyl-phosphatidate cytidylyltransferase (DASYNAI17)
   CTP + H+ + 1,2-dianteisoheptadecanoyl-sn-glycerol 3-phosphate (14-methyl-hexadecanoyl, anteiso-C17) -> CDP-1,2-dianteisoheptadecanoylglycerol (14-methyl-hexadecanoyl, anteiso-C17) + Diphosphate  (cytosol)
   Genes: 428128.7.peg.1260

44. anteisoheptadecanoyl-CDPdiacylglycerolsn-glycerol-3-phosphate 3-phosphatidyltransferase (PGSAAI17)
   CDP-1,2-dianteisoheptadecanoylglycerol (14-methyl-hexadecanoyl, anteiso-C17) + Glycerol 3-phosphate -> CMP + H+ + Phosphatidylglycerophosphate (14-methyl-hexadecanoyl, anteiso-C17)  (cytosol)
   Genes: 428128.7.peg.1106 or 428128.7.peg.1330

45. anteisoheptadecanoyl-glycerol-3-phosphate O-acyltransferase (G3PATAI17)
   fa12coa,Anteiso-C17:0 CoA Anteisoheptadecanoyl-CoA + Glycerol 3-phosphate -> 1-anteisoheptadecanoyl-sn-glycerol 3-phosphate (14-methyl-hexadecanoyl, anteiso-C17) + CoA  (cytosol)
   Genes: (428128.7.peg.2121 and 428128.7.peg.2138) or (428128.7.peg.2121 and 428128.7.peg.594)

46. apolipoprotein N acyl transferase (APAT)
   Acetyl-CoA + H2O + 2,3,4,5-Tetrahydrodipicolinate <-> N Acetyl L 2 amino 6 oxopimelate + CoA  (cytosol)
   Genes: 428128.7.peg.796 or 428128.7.peg.797 or 428128.7.peg.876 or 428128.7.peg.877

47. diacylglycerol kinase (n-C12:0) (DAGK120)
   1,2-Diacyl-sn-glycerol (didodecanoyl, n-C12:0) + ATP -> ADP + H+ + 1,2-didodecanoyl-sn-glycerol 3-phosphate  (cytosol)
   Genes: 428128.7.peg.964

48. CDP-diacylglycerol synthetase (n-C12:0) (DASYN120), EC 2.7.7.41
   CTP + H+ + 1,2-didodecanoyl-sn-glycerol 3-phosphate -> CDP-1,2-didodecanoylglycerol + Diphosphate  (cytosol)
   Genes: 428128.7.peg.1260

49. Phosphatidylglycerol synthase (n-C12:0) (PGSA120), EC 2.7.8.5
   CDP-1,2-didodecanoylglycerol + Glycerol 3-phosphate -> CMP + H+ + Phosphatidylglycerophosphate (didodecanoyl, n-C12:0)  (cytosol)
   Genes: 428128.7.peg.1106 or 428128.7.peg.1330

50. diacylglycerol kinase (n-C14:0) (DAGK140)
   1,2-Diacyl-sn-glycerol (ditetradecanoyl, n-C14:0) + ATP -> ADP + H+ + 1,2-ditetradecanoyl-sn-glycerol 3-phosphate  (cytosol)
   Genes: 428128.7.peg.964

51. diacylglycerol kinase (n-C14:1) (DAGK141)
   1,2-Diacyl-sn-glycerol (ditetradec-7-enoyl, n-C14:1) + ATP -> ADP + H+ + 1,2-ditetradec-7-enoyl-sn-glycerol 3-phosphate  (cytosol)
   Genes: 428128.7.peg.964

52. CDP-diacylglycerol synthetase (n-C14:1) (DASYN141), EC 2.7.7.41
   CTP + H+ + 1,2-ditetradec-7-enoyl-sn-glycerol 3-phosphate -> CDP-1,2-ditetradec-7-enoylglycerol + Diphosphate  (cytosol)
   Genes: 428128.7.peg.1260

53. Phosphatidylglycerol synthase (n-C14:1) (PGSA141)
   CDP-1,2-ditetradec-7-enoylglycerol + Glycerol 3-phosphate -> CMP + H+ + Phosphatidylglycerophosphate (ditetradec-7-enoyl, n-C14:1)  (cytosol)
   Genes: 428128.7.peg.1106 or 428128.7.peg.1330

54. diacylglycerol kinase (n-C16:0) (DAGK160), EC 2.7.1.107
   1,2-Diacyl-sn-glycerol (dihexadecanoyl, n-C16:0) + ATP -> ADP + H+ + 1,2-dihexadecanoyl-sn-glycerol 3-phosphate  (cytosol)
   Genes: 428128.7.peg.964

55. diacylglycerol kinase (n-C16:1) (DAGK161)
   1,2-Diacyl-sn-glycerol (dihexadec-9-enoyl, n-C16:1) + ATP -> ADP + H+ + 1,2-dihexadec-9-enoyl-sn-glycerol 3-phosphate  (cytosol)
   Genes: 428128.7.peg.964

56. CDP-diacylglycerol synthetase (n-C16:1) (DASYN161), EC 2.7.7.41
   CTP + H+ + 1,2-dihexadec-9-enoyl-sn-glycerol 3-phosphate -> CDP-1,2-dihexadec-9-enoylglycerol + Diphosphate  (cytosol)
   Genes: 428128.7.peg.1260

57. Phosphatidylglycerol synthase (n-C16:1) (PGSA161), EC 2.7.8.5
   CDP-1,2-dihexadec-9-enoylglycerol + Glycerol 3-phosphate -> CMP + H+ + Phosphatidylglycerophosphate (dihexadec-9-enoyl, n-C16:1)  (cytosol)
   Genes: 428128.7.peg.1106 or 428128.7.peg.1330

58. diacylglycerol kinase (n-C18:0) (DAGK180)
   1,2-Diacyl-sn-glycerol (dioctadecanoyl, n-C18:0) + ATP -> ADP + H+ + 1,2-dioctadecanoyl-sn-glycerol 3-phosphate  (cytosol)
   Genes: 428128.7.peg.964

59. diacylglycerol kinase (n-C18:1) (DAGK181)
   1,2-Diacyl-sn-glycerol (dioctadec-11-enoyl, n-C18:1) + ATP -> ADP + H+ + 1,2-dioctadec-11-enoyl-sn-glycerol 3-phosphate  (cytosol)
   Genes: 428128.7.peg.964

60. CDP-diacylglycerol synthetase (n-C18:1) (DASYN181), EC 2.7.7.41
   CTP + H+ + 1,2-dioctadec-11-enoyl-sn-glycerol 3-phosphate -> CDP-1,2-dioctadec-11-enoylglycerol + Diphosphate  (cytosol)
   Genes: 428128.7.peg.1260

61. Phosphatidylglycerol synthase (n-C18:1) (PGSA181), EC 2.7.8.5
   CDP-1,2-dioctadec-11-enoylglycerol + Glycerol 3-phosphate -> CMP + H+ + Phosphatidylglycerophosphate (dioctadec-11-enoyl, n-C18:1)  (cytosol)
   Genes: 428128.7.peg.1106 or 428128.7.peg.1330

62. Glycerol dehydrogenase (GLYCDx), EC 1.1.1.6
   Glycerol + NAD+ -> glycerone + H+ + NADH  (cytosol)
   Genes: 428128.7.peg.679

63. anteisoheptadecanoyl-Diacylglycerol kinase (IAHDGK)
   1,2-Dianteisoheptadecanoyl-sn-glycerol + ATP -> ADP + H+ + 1,2-dianteisoheptadecanoyl-sn-glycerol 3-phosphate (14-methyl-hexadecanoyl, anteiso-C17)  (cytosol)
   Genes: 428128.7.peg.964

64. anteisopentadecanoyl-Diacylglycerol kinase (IAPDGK)
   1,2-Dianteisopentadecanoyl-sn-glycerol + ATP -> ADP + H+ + 1,2-dianteisopentadecanoyl-sn-glycerol 3-phosphate (12-methyl-tetradecanoyl, anteiso-C15)  (cytosol)
   Genes: 428128.7.peg.964

65. isoheptadecanoyl-Diacylglycerol kinase (IHDGK)
   1,2-Diisoheptadecanoyl-sn-glycerol + ATP -> ADP + H+ + 1,2-diisoheptadecanoyl-sn-glycerol 3-phosphate (15-methyl-hexadecanoyl, iso-C17)  (cytosol)
   Genes: 428128.7.peg.964

66. isohexadecanoyl-Diacylglycerol kinase (IHXDGK)
   1,2-Diisohexadecanoyl-sn-glycerol + ATP -> ADP + H+ + 1,2-diisohexadecanoyl-sn-glycerol 3-phosphate (14-methyl-pentadecanoyl, iso-C16)  (cytosol)
   Genes: 428128.7.peg.964

67. isopentadecanoyl-Diacylglycerol kinase (IPDGK)
   1,2-Diisopentadecanoyl-sn-glycerol + ATP -> ADP + H+ + 1,2-diisopentadecanoyl-sn-glycerol 3-phosphate (13-methyl-tetradecanoyl, iso-C15)  (cytosol)
   Genes: 428128.7.peg.964

68. isotetradecanoyl-Diacylglycerol kinase (ITDGK)
   1,2-Diisotetradecanoyl-sn-glycerol + ATP -> ADP + H+ + 1,2-diisotetradecanoyl-sn-glycerol 3-phosphate (12-methyl-tridecanoyl, iso-C14)  (cytosol)
   Genes: 428128.7.peg.964

69. Lysophospholipase L1 (2-acylglycerophosphoethanolamine, n-C12:0) (LPLIPAL1E120)
   1-Acyl-sn-glycero-3-phosphoethanolamine (n-C12:0) + H2O -> laurate + sn-Glycero-3-phosphoethanolamine + H+  (cytosol)
   Genes: 428128.7.peg.1789 or 428128.7.peg.2309

70. Lysophospholipase L1 (2-acylglycerophosphoethanolamine, n-C14:0) (LPLIPAL1E140)
   1-Acyl-sn-glycero-3-phosphoethanolamine (n-C14:0) + H2O -> sn-Glycero-3-phosphoethanolamine + H+ + tetradecanoate (n-C14:0)  (cytosol)
   Genes: 428128.7.peg.1789 or 428128.7.peg.2309

71. Lysophospholipase L1 (2-acylglycerophosphoethanolamine, n-C14:1) (LPLIPAL1E141)
   1-Acyl-sn-glycero-3-phosphoethanolamine (n-C14:1) + H2O -> sn-Glycero-3-phosphoethanolamine + H+ + tetradecenoate (n-C14:1)  (cytosol)
   Genes: 428128.7.peg.1789 or 428128.7.peg.2309

72. Lysophospholipase L1 (2-acylglycerophosphoethanolamine, n-C16:0) (LPLIPAL1E160)
   1-Acyl-sn-glycero-3-phosphoethanolamine (n-C16:0) + H2O -> sn-Glycero-3-phosphoethanolamine + H+ + Hexadecanoate (n-C16:0)  (cytosol)
   Genes: 428128.7.peg.1789 or 428128.7.peg.2309

73. Lysophospholipase L1 (2-acylglycerophosphoethanolamine, n-C16:1) (LPLIPAL1E161)
   1-Acyl-sn-glycero-3-phosphoethanolamine (n-C16:1) + H2O -> sn-Glycero-3-phosphoethanolamine + H+ + Hexadecenoate (n-C16:1)  (cytosol)
   Genes: 428128.7.peg.1789 or 428128.7.peg.2309

74. Lysophospholipase L1 (2-acylglycerophosphoethanolamine, n-C18:0) (LPLIPAL1E180)
   1-Acyl-sn-glycero-3-phosphoethanolamine (n-C18:0) + H2O -> sn-Glycero-3-phosphoethanolamine + H+ + octadecanoate (n-C18:0)  (cytosol)
   Genes: 428128.7.peg.1789 or 428128.7.peg.2309

75. Lysophospholipase L1 (2-acylglycerophosphoethanolamine, n-C18:1) (LPLIPAL1E181)
   1-Acyl-sn-glycero-3-phosphoethanolamine (n-C18:1) + H2O -> sn-Glycero-3-phosphoethanolamine + H+ + octadecenoate (n-C18:1)  (cytosol)
   Genes: 428128.7.peg.1789 or 428128.7.peg.2309

76. Lysophospholipase L1 (2-acylglycerophosphoglycerol, n-C12:0) (LPLIPAL1G120)
   1-Acyl-sn-glycero-3-phosphoglycerol (n-C12:0) + H2O -> laurate + Glycerophosphoglycerol + H+  (cytosol)
   Genes: 428128.7.peg.1789 or 428128.7.peg.2309

77. Lysophospholipase L1 (2-acylglycerophosphoglycerol, n-C14:0) (LPLIPAL1G140)
   1-Acyl-sn-glycero-3-phosphoglycerol (n-C14:0) + H2O -> Glycerophosphoglycerol + H+ + tetradecanoate (n-C14:0)  (cytosol)
   Genes: 428128.7.peg.1789 or 428128.7.peg.2309

78. Lysophospholipase L1 (2-acylglycerophosphoglycerol, n-C14:1) (LPLIPAL1G141)
   1-Acyl-sn-glycero-3-phosphoglycerol (n-C14:1) + H2O -> Glycerophosphoglycerol + H+ + tetradecenoate (n-C14:1)  (cytosol)
   Genes: 428128.7.peg.1789 or 428128.7.peg.2309

79. Lysophospholipase L1 (2-acylglycerophosphoglycerol, n-C16:0) (LPLIPAL1G160)
   1-Acyl-sn-glycero-3-phosphoglycerol (n-C16:0) + H2O -> Glycerophosphoglycerol + H+ + Hexadecanoate (n-C16:0)  (cytosol)
   Genes: 428128.7.peg.1789 or 428128.7.peg.2309

80. Lysophospholipase L1 (2-acylglycerophosphoglycerol, n-C16:1) (LPLIPAL1G161)
   1-Acyl-sn-glycero-3-phosphoglycerol (n-C16:1) + H2O -> Glycerophosphoglycerol + H+ + Hexadecenoate (n-C16:1)  (cytosol)
   Genes: 428128.7.peg.1789 or 428128.7.peg.2309

81. Lysophospholipase L1 (2-acylglycerophosphoglycerol, n-C18:0) (LPLIPAL1G180)
   1-Acyl-sn-glycero-3-phosphoglycerol (n-C18:0) + H2O -> Glycerophosphoglycerol + H+ + octadecanoate (n-C18:0)  (cytosol)
   Genes: 428128.7.peg.1789 or 428128.7.peg.2309

82. Lysophospholipase L1 (2-acylglycerophosphoglycerol, n-C18:1) (LPLIPAL1G181)
   1-Acyl-sn-glycero-3-phosphoglycerol (n-C18:1) + H2O -> Glycerophosphoglycerol + H+ + octadecenoate (n-C18:1)  (cytosol)
   Genes: 428128.7.peg.1789 or 428128.7.peg.2309

83. Lysophospholipase L2 (2-acylglycerophosphotidate, n-C12:0) (LPLIPAL2A120), EC 3.1.1.5
   2-dodecanoyl-sn-glycerol 3-phosphate + H2O -> laurate + Glycerol 3-phosphate + 2 H+  (cytosol)
   Genes: 428128.7.peg.1789 or 428128.7.peg.2309

84. glycerol-3-phosphate acyltransferase (C12:0) (G3PAT120), EC 2.3.1.15
   Dodecanoyl-ACP (n-C12:0ACP) + Glycerol 3-phosphate -> 1-acyl-sn-glycerol 3-phosphate(2-) + acyl carrier protein  (cytosol)
   Genes: (428128.7.peg.2121 and 428128.7.peg.2138) or (428128.7.peg.2121 and 428128.7.peg.594)

85. 1-tetradecanoyl-sn-glycerol 3-phosphate O-acyltransferase (n-C12:0) (AGPAT120), EC 2.3.1.51
   1-acyl-sn-glycerol 3-phosphate(2-) + Dodecanoyl-ACP (n-C12:0ACP) -> acyl carrier protein + 1,2-didodecanoyl-sn-glycerol 3-phosphate  (cytosol)
   Genes: 428128.7.peg.1902

86. Lysophospholipase L1 (2-acylglycerophosphotidate, n-C12:0) (LPLIPAL1A120)
   1-acyl-sn-glycerol 3-phosphate(2-) + H2O -> laurate + Glycerol 3-phosphate + H+  (cytosol)
   Genes: 428128.7.peg.1789 or 428128.7.peg.2309

87. glycerol-3-phosphate acyltransferase (C14:0) (G3PAT140), EC 2.3.1.15
   Glycerol 3-phosphate + Myristoyl-ACP (n-C14:0ACP) -> 1-tetradecanoyl-sn-glycerol 3-phosphate + acyl carrier protein  (cytosol)
   Genes: (428128.7.peg.2121 and 428128.7.peg.2138) or (428128.7.peg.2121 and 428128.7.peg.594)

88. 1-tetradecanoyl-sn-glycerol 3-phosphate O-acyltransferase (n-C14:0) (AGPAT140), EC 2.3.1.51
   1-tetradecanoyl-sn-glycerol 3-phosphate + Myristoyl-ACP (n-C14:0ACP) -> acyl carrier protein + 1,2-ditetradecanoyl-sn-glycerol 3-phosphate  (cytosol)
   Genes: 428128.7.peg.1902

89. Lysophospholipase L1 (2-acylglycerophosphotidate, n-C14:0) (LPLIPAL1A140)
   1-tetradecanoyl-sn-glycerol 3-phosphate + H2O -> Glycerol 3-phosphate + H+ + tetradecanoate (n-C14:0)  (cytosol)
   Genes: 428128.7.peg.1789 or 428128.7.peg.2309

90. glycerol-3-phosphate acyltransferase (C14:1) (G3PAT141), EC 2.3.1.15
   Glycerol 3-phosphate + cis-tetradec-7-enoyl-[acyl-carrier protein] (n-C14:1) -> 1-tetradec-7-enoyl-sn-glycerol 3-phosphate + acyl carrier protein  (cytosol)
   Genes: (428128.7.peg.2121 and 428128.7.peg.2138) or (428128.7.peg.2121 and 428128.7.peg.594)

91. 1-tetradec-7-enoyl-sn-glycerol 3-phosphate O-acyltransferase (n-C14:1) (AGPAT141), EC 2.3.1.51
   1-tetradec-7-enoyl-sn-glycerol 3-phosphate + cis-tetradec-7-enoyl-[acyl-carrier protein] (n-C14:1) -> acyl carrier protein + 1,2-ditetradec-7-enoyl-sn-glycerol 3-phosphate  (cytosol)
   Genes: 428128.7.peg.1902

92. Lysophospholipase L1 (2-acylglycerophosphotidate, n-C14:1) (LPLIPAL1A141)
   1-tetradec-7-enoyl-sn-glycerol 3-phosphate + H2O -> Glycerol 3-phosphate + H+ + tetradecenoate (n-C14:1)  (cytosol)
   Genes: 428128.7.peg.1789 or 428128.7.peg.2309

93. glycerol-3-phosphate acyltransferase (C16:0) (G3PAT160), EC 2.3.1.15
   Glycerol 3-phosphate + Palmitoyl-ACP (n-C16:0ACP) -> 1-hexadecanoyl-sn-glycerol 3-phosphate + acyl carrier protein  (cytosol)
   Genes: (428128.7.peg.2121 and 428128.7.peg.2138) or (428128.7.peg.2121 and 428128.7.peg.594)

94. 1-hexadecanoyl-sn-glycerol 3-phosphate O-acyltransferase (n-C16:0) (AGPAT160), EC 2.3.1.51
   1-hexadecanoyl-sn-glycerol 3-phosphate + Palmitoyl-ACP (n-C16:0ACP) -> acyl carrier protein + 1,2-dihexadecanoyl-sn-glycerol 3-phosphate  (cytosol)
   Genes: 428128.7.peg.1902

95. Lysophospholipase L1 (2-acylglycerophosphotidate, n-C16:0) (LPLIPAL1A160)
   1-hexadecanoyl-sn-glycerol 3-phosphate + H2O -> Glycerol 3-phosphate + H+ + Hexadecanoate (n-C16:0)  (cytosol)
   Genes: 428128.7.peg.1789 or 428128.7.peg.2309

96. glycerol-3-phosphate acyltransferase (C16:1) (G3PAT161), EC 2.3.1.15
   Glycerol 3-phosphate + cis-hexadec-9-enoyl-[acyl-carrier protein] (n-C16:1) -> 1-hexadec-9-enoyl-sn-glycerol 3-phosphate + acyl carrier protein  (cytosol)
   Genes: (428128.7.peg.2121 and 428128.7.peg.2138) or (428128.7.peg.2121 and 428128.7.peg.594)

97. 1-hexadec-7-enoyl-sn-glycerol 3-phosphate O-acyltransferase (n-C16:1) (AGPAT161), EC 2.3.1.51
   1-hexadec-9-enoyl-sn-glycerol 3-phosphate + cis-hexadec-9-enoyl-[acyl-carrier protein] (n-C16:1) -> acyl carrier protein + 1,2-dihexadec-9-enoyl-sn-glycerol 3-phosphate  (cytosol)
   Genes: 428128.7.peg.1902

98. Lysophospholipase L1 (2-acylglycerophosphotidate, n-C16:1) (LPLIPAL1A161)
   1-hexadec-9-enoyl-sn-glycerol 3-phosphate + H2O -> Glycerol 3-phosphate + H+ + Hexadecenoate (n-C16:1)  (cytosol)
   Genes: 428128.7.peg.1789 or 428128.7.peg.2309

99. glycerol-3-phosphate acyltransferase (C18:0) (G3PAT180), EC 2.3.1.15
   Glycerol 3-phosphate + Octadecanoyl-ACP (n-C18:0ACP) -> 1-octadecanoyl-sn-glycerol 3-phosphate + acyl carrier protein  (cytosol)
   Genes: (428128.7.peg.2121 and 428128.7.peg.2138) or (428128.7.peg.2121 and 428128.7.peg.594)

100. 1-octadecanoyl-sn-glycerol 3-phosphate O-acyltransferase (n-C18:0) (AGPAT180), EC 2.3.1.51
   1-octadecanoyl-sn-glycerol 3-phosphate + Octadecanoyl-ACP (n-C18:0ACP) -> acyl carrier protein + 1,2-dioctadecanoyl-sn-glycerol 3-phosphate  (cytosol)
   Genes: 428128.7.peg.1902

101. Lysophospholipase L1 (2-acylglycerophosphotidate, n-C18:0) (LPLIPAL1A180)
   1-octadecanoyl-sn-glycerol 3-phosphate + H2O -> Glycerol 3-phosphate + H+ + octadecanoate (n-C18:0)  (cytosol)
   Genes: 428128.7.peg.1789 or 428128.7.peg.2309

102. glycerol-3-phosphate acyltransferase (C18:1) (G3PAT181), EC 2.3.1.15
   Glycerol 3-phosphate + cis-octadec-11-enoyl-[acyl-carrier protein] (n-C18:1) -> 1-octadec-11-enoyl-sn-glycerol 3-phosphate + acyl carrier protein  (cytosol)
   Genes: (428128.7.peg.2121 and 428128.7.peg.2138) or (428128.7.peg.2121 and 428128.7.peg.594)

103. 1-octadec-7-enoyl-sn-glycerol 3-phosphate O-acyltransferase (n-C18:1) (AGPAT181), EC 2.3.1.51
   1-octadec-11-enoyl-sn-glycerol 3-phosphate + cis-octadec-11-enoyl-[acyl-carrier protein] (n-C18:1) -> acyl carrier protein + 1,2-dioctadec-11-enoyl-sn-glycerol 3-phosphate  (cytosol)
   Genes: 428128.7.peg.1902

104. Lysophospholipase L1 (2-acylglycerophosphotidate, n-C18:1) (LPLIPAL1A181)
   1-octadec-11-enoyl-sn-glycerol 3-phosphate + H2O -> Glycerol 3-phosphate + H+ + octadecenoate (n-C18:1)  (cytosol)
   Genes: 428128.7.peg.1789 or 428128.7.peg.2309

105. glycerol-3-phosphate cytidylyltransferase (G3PCT), EC 2.7.7.39
   CTP + Glycerol 3-phosphate + H+ -> CDPglycerol + Diphosphate  (cytosol)
   Genes: 428128.7.peg.693

106. Glycerol-3-Phosphate Dehydrogenase (NAD) (G3PD1), EC 1.1.1.8, 1.1.1.94
   Glycerol 3-phosphate + NAD+ <-> Dihydroxyacetone phosphate + H+ + NADH  (cytosol)
   Genes: 428128.7.peg.593

107. glycerol-3-phosphate dehydrogenase (NADP) (G3PD2), EC 1.1.1.94
   Glycerol 3-phosphate + NADP+ <-> Dihydroxyacetone phosphate + H+ + NADPH  (cytosol)
   Genes: 428128.7.peg.593

108. Lysophospholipase L2 (2-acylglycerophosphotidate, n-C14:0) (LPLIPAL2A140), EC 3.1.1.5
   2-tetradecanoyl-sn-glycerol 3-phosphate + H2O -> Glycerol 3-phosphate + 2 H+ + tetradecanoate (n-C14:0)  (cytosol)
   Genes: 428128.7.peg.1789 or 428128.7.peg.2309

109. Lysophospholipase L2 (2-acylglycerophosphotidate, n-C14:1) (LPLIPAL2A141), EC 3.1.1.5
   2-tetradec-7-enoyl-sn-glycerol 3-phosphate + H2O -> Glycerol 3-phosphate + 2 H+ + tetradecenoate (n-C14:1)  (cytosol)
   Genes: 428128.7.peg.1789 or 428128.7.peg.2309

110. Lysophospholipase L2 (2-acylglycerophosphotidate, n-C16:0) (LPLIPAL2A160), EC 3.1.1.5
   2-hexadecanoyl-sn-glycerol 3-phosphate + H2O -> Glycerol 3-phosphate + 2 H+ + Hexadecanoate (n-C16:0)  (cytosol)
   Genes: 428128.7.peg.1789 or 428128.7.peg.2309

111. Lysophospholipase L2 (2-acylglycerophosphotidate, n-C16:1) (LPLIPAL2A161)
   2-hexadec-9-enoyl-sn-glycerol 3-phosphate + H2O -> Glycerol 3-phosphate + 2 H+ + Hexadecenoate (n-C16:1)  (cytosol)
   Genes: 428128.7.peg.1789 or 428128.7.peg.2309

112. Lysophospholipase L2 (2-acylglycerophosphotidate, n-C18:0) (LPLIPAL2A180), EC 3.1.1.5
   2-octadecanoyl-sn-glycerol 3-phosphate + H2O -> Glycerol 3-phosphate + 2 H+ + octadecanoate (n-C18:0)  (cytosol)
   Genes: 428128.7.peg.1789 or 428128.7.peg.2309

113. Lysophospholipase L2 (2-acylglycerophosphotidate, n-C18:1) (LPLIPAL2A181)
   2-octadec-11-enoyl-sn-glycerol 3-phosphate + H2O -> Glycerol 3-phosphate + 2 H+ + octadecenoate (n-C18:1)  (cytosol)
   Genes: 428128.7.peg.1789 or 428128.7.peg.2309

114. Lysophospholipase L2 (2-acylglycerophosphoethanolamine, n-C12:0) (LPLIPAL2E120)
   2-Acyl-sn-glycero-3-phosphoethanolamine (n-C12:0) + H2O -> laurate + sn-Glycero-3-phosphoethanolamine + H+  (cytosol)
   Genes: 428128.7.peg.1789 or 428128.7.peg.2309

115. Lysophospholipase L2 (2-acylglycerophosphoethanolamine, n-C14:0) (LPLIPAL2E140)
   2-Acyl-sn-glycero-3-phosphoethanolamine (n-C14:0) + H2O -> sn-Glycero-3-phosphoethanolamine + H+ + tetradecanoate (n-C14:0)  (cytosol)
   Genes: 428128.7.peg.1789 or 428128.7.peg.2309

116. Lysophospholipase L2 (2-acylglycerophosphoethanolamine, n-C14:1) (LPLIPAL2E141)
   2-Acyl-sn-glycero-3-phosphoethanolamine (n-C14:1) + H2O -> sn-Glycero-3-phosphoethanolamine + H+ + tetradecenoate (n-C14:1)  (cytosol)
   Genes: 428128.7.peg.1789 or 428128.7.peg.2309

117. Lysophospholipase L2 (2-acylglycerophosphoethanolamine, n-C16:0) (LPLIPAL2E160), EC 3.1.1.5
   2-Acyl-sn-glycero-3-phosphoethanolamine (n-C16:0) + H2O -> sn-Glycero-3-phosphoethanolamine + H+ + Hexadecanoate (n-C16:0)  (cytosol)
   Genes: 428128.7.peg.1789 or 428128.7.peg.2309

118. Lysophospholipase L2 (2-acylglycerophosphoethanolamine, n-C16:1) (LPLIPAL2E161)
   2-Acyl-sn-glycero-3-phosphoethanolamine (n-C16:1) + H2O -> sn-Glycero-3-phosphoethanolamine + H+ + Hexadecenoate (n-C16:1)  (cytosol)
   Genes: 428128.7.peg.1789 or 428128.7.peg.2309

119. Lysophospholipase L2 (2-acylglycerophosphoethanolamine, n-C18:0) (LPLIPAL2E180), EC 3.1.1.5
   2-Acyl-sn-glycero-3-phosphoethanolamine (n-C18:0) + H2O -> sn-Glycero-3-phosphoethanolamine + H+ + octadecanoate (n-C18:0)  (cytosol)
   Genes: 428128.7.peg.1789 or 428128.7.peg.2309

120. Lysophospholipase L2 (2-acylglycerophosphoethanolamine, n-C18:1) (LPLIPAL2E181)
   2-Acyl-sn-glycero-3-phosphoethanolamine (n-C18:1) + H2O -> sn-Glycero-3-phosphoethanolamine + H+ + octadecenoate (n-C18:1)  (cytosol)
   Genes: 428128.7.peg.1789 or 428128.7.peg.2309

121. Lysophospholipase L2 (2-acylglycerophosphoglycerol, n-C12:0) (LPLIPAL2G120)
   2-Acyl-sn-glycero-3-phosphoglycerol (n-C12:0) + H2O -> laurate + Glycerophosphoglycerol + H+  (cytosol)
   Genes: 428128.7.peg.1789 or 428128.7.peg.2309

122. Lysophospholipase L2 (2-acylglycerophosphoglycerol, n-C14:0) (LPLIPAL2G140)
   2-Acyl-sn-glycero-3-phosphoglycerol (n-C14:0) + H2O -> Glycerophosphoglycerol + H+ + tetradecanoate (n-C14:0)  (cytosol)
   Genes: 428128.7.peg.1789 or 428128.7.peg.2309

123. Lysophospholipase L2 (2-acylglycerophosphoglycerol, n-C14:1) (LPLIPAL2G141)
   2-Acyl-sn-glycero-3-phosphoglycerol (n-C14:1) + H2O -> Glycerophosphoglycerol + H+ + tetradecenoate (n-C14:1)  (cytosol)
   Genes: 428128.7.peg.1789 or 428128.7.peg.2309

124. Lysophospholipase L2 (2-acylglycerophosphoglycerol, n-C16:0) (LPLIPAL2G160)
   2-Acyl-sn-glycero-3-phosphoglycerol (n-C16:0) + H2O -> Glycerophosphoglycerol + H+ + Hexadecanoate (n-C16:0)  (cytosol)
   Genes: 428128.7.peg.1789 or 428128.7.peg.2309

125. Lysophospholipase L2 (2-acylglycerophosphoglycerol, n-C16:1) (LPLIPAL2G161)
   2-Acyl-sn-glycero-3-phosphoglycerol (n-C16:1) + H2O -> Glycerophosphoglycerol + H+ + Hexadecenoate (n-C16:1)  (cytosol)
   Genes: 428128.7.peg.1789 or 428128.7.peg.2309

126. Lysophospholipase L2 (2-acylglycerophosphoglycerol, n-C18:0) (LPLIPAL2G180)
   2-Acyl-sn-glycero-3-phosphoglycerol (n-C18:0) + H2O -> Glycerophosphoglycerol + H+ + octadecanoate (n-C18:0)  (cytosol)
   Genes: 428128.7.peg.1789 or 428128.7.peg.2309

127. Lysophospholipase L2 (2-acylglycerophosphoglycerol, n-C18:1) (LPLIPAL2G181)
   2-Acyl-sn-glycero-3-phosphoglycerol (n-C18:1) + H2O -> Glycerophosphoglycerol + H+ + octadecenoate (n-C18:1)  (cytosol)
   Genes: 428128.7.peg.1789 or 428128.7.peg.2309